One subsystem of Path2Models BMID000000142210, a genome-scale metabolic model of Pantoea ananatis (strain AJ13355): 3 reactions and 4 genes.
The model assigns no subsystems; reactions are grouped by the KEGG pathway of their KEGG reaction, so a group may be only a fragment of its pathway. Arrows are two-way because the pipeline did not curate directions.

reaction | equation | compartment | EC | gene rule | PMID
Aldehyde:NAD+ oxidoreductase | H2O + perillyl aldehyde + NAD(+) ⇌ 2 H(+) + NADH(2-) + perillate | intracellular | 1.2.1.3 | PAJ_0310 or PAJ_0902 | -
trans-2-Methyl-5-isopropylhexa-2,5-dienoyl-CoA hydro-lyase | 3-Hydroxy-2,6-dimethyl-5-methylene-heptanoyl-CoA ⇌ trans-2-Methyl-5-isopropylhexa-2,5-dienoyl-CoA + H2O | intracellular | 4.2.1.17 | PAJ_1982 or PAJ_3361 | -
cis-2-Methyl-5-isopropylhexa-2,5-dienoyl-CoA hydro-lyase | 3-Hydroxy-2,6-dimethyl-5-methylene-heptanoyl-CoA ⇌ cis-2-Methyl-5-isopropylhexa-2,5-dienoyl-CoA + H2O | intracellular | 4.2.1.17 | PAJ_1982 or PAJ_3361 | -

Genes: PAJ_0310, PAJ_0902, PAJ_1982, PAJ_3361

Subsystem: Limonene and pinene degradation